Taurine and hypotaurine metabolism in Haemophilus haemolyticus
Subsystem of 726.440 (emmamglass/PATHGENN), a genome-scale metabolic model of Haemophilus haemolyticus. It holds 3 reactions and 3 genes.
The model file names no subsystems; reactions are grouped by the subsystem or pathway that their identifiers have in BiGG, VMH, KEGG or MetaCyc, so a group may be only a fragment of its pathway.
The model names genes by KEGG entries, such as hpaz:K756_11830. These are probably homologs, not this organism's own genes.

1. (5-L-Glutamyl)-Peptide:Taurine 5-Glutamyltransferase, EC 2.3.2.2
   Taurine + (5-L-Glutamyl)-peptide ⇌ 5-Glutamyl-taurine + Peptide  (cytosol)
   Genes: hpaz:K756_11830

2. Acetyl-Coa:Phosphate Acetyltransferase, EC 2.3.1.8
   Phosphate + Acetyl-CoA ⇌ CoA + Acetylphosphate  (cytosol)
   Genes: hhz:NCTC10839_01731

3. Acetate Kinase (Ec:2.7.2.1), EC 2.7.2.15
   ATP + Acetate ⇌ ADP + Acetylphosphate  (cytosol)
   Genes: hhz:NCTC10839_01730